pentachlorophenol degradation in an organism or community that the file does not name
Subsystem of GCA_000012845.1 (dienerlab/2026_strain_course), a genome-scale metabolic model of an organism or community that the file does not name. It holds 3 reactions and 1 gene.

reaction | equation | compartment | EC | gene rule | PMID
rxn02141_c0: 3-oxoadipate:NAD+ oxidoreductase | H+ + NADH + Maleylacetate => NAD + 3-Oxoadipate | cytosol | 1.3.1.32 | CP000140_1_2118 | -
rxn02142_c0: 3-oxoadipate:NADP+ oxidoreductase | H+ + NADPH + Maleylacetate => NADP + 3-Oxoadipate | cytosol | 1.3.1.32 | CP000140_1_2118 | -
rxn16086_c0: maleylacetate reductase | H+ + NADH + 5-Methylmaleylacetate => NAD + 2-Methyl-3-oxoadipate | cytosol | 1.3.1.32 | CP000140_1_2118 | -